A KEGG organism pathway
Organism: Limosilactobacillus reuteri subsp. reuteri JCM 1112 (Prokaryotes > Bacteria > Bacilli > Limosilactobacillus) (part 2 of 2)
Projected from a reference pathway through KEGG orthologs, so not all of it need apply to this organism.

## Further reactions
* L-Cystathionine <=> L-Homocysteine. L-Cystathionine + H2O <=> L-Homocysteine + Ammonia + Pyruvate (R01286, EC 4.4.1.13). Catalysed by cysteine-S-conjugate beta-lyase: LAR_0281; cysteine-S-conjugate beta-lyase: LAR_1793.
* L-Homocysteine <=> L-Methionine. S-Methyl-L-methionine + L-Homocysteine <=> 2 L-Methionine (R11063, EC 2.1.1.10). Catalysed by homocysteine S-methyltransferase: LAR_0993.
* D-Glycerate <=> 2-Phospho-D-glycerate. D-Glycerate + ATP <=> 2-Phospho-D-glycerate + ADP (R08572, EC 2.7.1.165). Catalysed by glycerate 2-kinase: LAR_0601.
* 2-Phospho-D-glycerate <=> Phosphoenolpyruvate. 2-Phospho-D-glycerate <=> Phosphoenolpyruvate + H2O (R00658, EC 4.2.1.11). Catalysed by enolase 1/2/3: LAR_0384.
* 2-Phospho-D-glycerate <=> 3-Phospho-D-glycerate (R01518, EC 5.4.2.11). Catalysed by 2,3-bisphosphoglycerate-dependent phosphoglycerate mutase: LAR_0140, LAR_0279.
* Ammonia <=> Carbamoyl phosphate. ATP + Ammonia + HCO3- <=> ADP + Carbamoyl phosphate + H2O (R00150, EC 2.7.2.2). Catalysed by carbamate kinase: LAR_0420.
* Ammonia <=> L-Glutamine. L-Glutamine + H2O <=> L-Glutamate + Ammonia (R00256, EC 3.5.1.2, 6.3.5.5). Catalysed by glutaminase: LAR_0237, LAR_1188; carbamoyl-phosphate synthase large subunit: LAR_0080, LAR_0877; carbamoyl-phosphate synthase small subunit: LAR_0081, LAR_0876; phosphoribosylformylglycinamidine synthase subunit PurQ / glutaminase: LAR_0133.
* L-Proline <=> (S)-1-Pyrroline-5-carboxylate. L-Proline + NAD+ <=> (S)-1-Pyrroline-5-carboxylate + NADH + H+ (R01248, EC 1.5.1.2). Catalysed by pyrroline-5-carboxylate reductase: LAR_0032, LAR_0333.
* L-Proline <=> (S)-1-Pyrroline-5-carboxylate. L-Proline + NADP+ <=> (S)-1-Pyrroline-5-carboxylate + NADPH + H+ (R01251, EC 1.5.1.2). Catalysed by pyrroline-5-carboxylate reductase: LAR_0032, LAR_0333.
* ATP + Glycerol <=> ADP + sn-Glycerol 3-phosphate (R00847, EC 2.7.1.30). Catalysed by glycerol kinase: LAR_1012.
* Links Glycerol and Glycerone. Glycerol + NAD+ <=> Glycerone + NADH + H+ (R01034, EC 1.1.1.6). Catalysed by glycerol dehydrogenase: LAR_1724.
* Phosphatidate <=> CDP-diacylglycerol. CTP + Phosphatidate <=> Diphosphate + CDP-diacylglycerol (R01799, EC 2.7.7.41). Catalysed by phosphatidate cytidylyltransferase: LAR_0664.
* Phosphatidate <=> 1-Acyl-sn-glycerol 3-phosphate. Phosphatidate + CoA <=> 1-Acyl-sn-glycerol 3-phosphate + Acyl-CoA (R02241, EC 2.3.1.51). Catalysed by 1-acyl-sn-glycerol-3-phosphate acyltransferase: LAR_0653.
* 1,2-Diacyl-sn-glycerol <=> Phosphatidate. ATP + 1,2-Diacyl-sn-glycerol <=> ADP + Phosphatidate (R02240, EC 2.7.1.107). Catalysed by diacylglycerol kinase (ATP): LAR_1350.
* ADP <=> ATP. ATP + NDP <=> ADP + Nucleoside triphosphate (R00331, EC 2.7.4.6). Catalysed by nucleoside-diphosphate kinase: LAR_0192.
* sn-Glycerol 3-phosphate <=> Glycerone phosphate. sn-Glycerol 3-phosphate + NAD+ <=> Glycerone phosphate + NADH + H+ (R00842, EC 1.1.1.94). Catalysed by glycerol-3-phosphate dehydrogenase (NAD(P)+): LAR_0360.
* sn-Glycerol 3-phosphate <=> Glycerone phosphate. sn-Glycerol 3-phosphate + NADP+ <=> Glycerone phosphate + NADPH + H+ (R00844, EC 1.1.1.94). Catalysed by glycerol-3-phosphate dehydrogenase (NAD(P)+): LAR_0360.
* sn-Glycerol 3-phosphate <=> 1-Acyl-sn-glycerol 3-phosphate. Acyl phosphate + sn-Glycerol 3-phosphate <=> 1-Acyl-sn-glycerol 3-phosphate + Orthophosphate (R12241, EC 2.3.1.275). Catalysed by acyl phosphate:glycerol-3-phosphate acyltransferase: LAR_0751.
* D-Ribulose 5-phosphate <=> D-Xylulose 5-phosphate (R01529, EC 5.1.3.1). Catalysed by ribulose-phosphate 3-epimerase: LAR_1100.
* 2-Polyprenyl-6-methoxy-1,4-benzoquinone <=> 2-Polyprenyl-3-methyl-6-methoxy-1,4-benzoquinone. 2-Polyprenyl-6-methoxy-1,4-benzoquinone + S-Adenosyl-L-methionine <=> 2-Polyprenyl-3-methyl-6-methoxy-1,4-benzoquinone + S-Adenosyl-L-homocysteine (R08774). Catalysed by demethylmenaquinone methyltransferase / 2-methoxy-6-polyprenyl-1,4-benzoquinol methylase: LAR_1027, LAR_1462.
* D-Fructose 1,6-bisphosphate <=> Glycerone phosphate + D-Glyceraldehyde 3-phosphate (R01068, EC 4.1.2.13). Catalysed by fructose-bisphosphate aldolase, class II: LAR_0229.
* D-Glyceraldehyde 3-phosphate <=> Glycerone phosphate (R01015, EC 5.3.1.1). Catalysed by triosephosphate isomerase (TIM): LAR_0162, LAR_0228, LAR_0383.
* D-Glyceraldehyde 3-phosphate <=> 3-Phospho-D-glyceroyl phosphate. D-Glyceraldehyde 3-phosphate + Orthophosphate + NAD+ <=> 3-Phospho-D-glyceroyl phosphate + NADH + H+ (R01061, EC 1.2.1.12). Catalysed by glyceraldehyde 3-phosphate dehydrogenase (phosphorylating): LAR_0381.
* D-Ribose 5-phosphate <=> 5-Phospho-alpha-D-ribose 1-diphosphate. ATP + D-Ribose 5-phosphate <=> AMP + 5-Phospho-alpha-D-ribose 1-diphosphate (R01049, EC 2.7.6.1). Catalysed by ribose-phosphate pyrophosphokinase: LAR_0212, LAR_0589.
* D-Ribose 5-phosphate <=> D-Ribulose 5-phosphate (R01056, EC 5.3.1.6). Catalysed by ribose 5-phosphate isomerase A: LAR_0286.
* L-2-Aminoadipate <=> 2-Oxoadipate. L-2-Aminoadipate + 2-Oxoglutarate <=> 2-Oxoadipate + L-Glutamate (R01939, EC 2.6.1.39). Catalysed by 2-aminoadipate transaminase: LAR_0299, LAR_1784.
* 2-Oxoadipate <=> Glutaryl-CoA. 2-Oxoadipate + CoA + NAD+ <=> Glutaryl-CoA + CO2 + NADH + H+ (R01933, EC 1.2.1.-). Catalysed by dihydrolipoyl dehydrogenase: LAR_0611.
* 2,3,4,5-Tetrahydrodipicolinate <=> N-Acetyl-L-2-amino-6-oxopimelate. 2,3,4,5-Tetrahydrodipicolinate + Acetyl-CoA + H2O <=> N-Acetyl-L-2-amino-6-oxopimelate + CoA (R04364, EC 2.3.1.89). Catalysed by tetrahydrodipicolinate N-acetyltransferase: LAR_0593.
* L-Arginine <=> L-Citrulline. L-Arginine + H2O <=> L-Citrulline + Ammonia (R00552, EC 3.5.3.6). Catalysed by arginine deiminase: LAR_0435.
* (S)-Malate <=> Fumarate. (S)-Malate <=> Fumarate + H2O (R01082, EC 4.2.1.2). Catalysed by fumarate hydratase, class II: LAR_1440.
* D-Glucose 1-phosphate <=> alpha-D-Glucose 6-phosphate (R00959, EC 5.4.2.2). Catalysed by phosphoglucomutase: LAR_0369.
* alpha-D-Glucose 6-phosphate <=> beta-D-Glucose 6-phosphate (R02739, EC 5.3.1.9). Catalysed by glucose-6-phosphate isomerase: LAR_0415.
* beta-D-Glucose 6-phosphate <=> D-Glucono-1,5-lactone 6-phosphate. beta-D-Glucose 6-phosphate + NADP+ <=> D-Glucono-1,5-lactone 6-phosphate + NADPH + H+ (R02736, EC 1.1.1.363, 1.1.1.49). Catalysed by glucose-6-phosphate 1-dehydrogenase: LAR_1653.
* D-Glucono-1,5-lactone 6-phosphate <=> 6-Phospho-D-gluconate. D-Glucono-1,5-lactone 6-phosphate + H2O <=> 6-Phospho-D-gluconate (R02035, EC 3.1.1.31). Catalysed by 6-phosphogluconolactonase: LAR_0562.
* 6-Phospho-D-gluconate <=> D-Ribulose 5-phosphate. 6-Phospho-D-gluconate + NADP+ <=> D-Ribulose 5-phosphate + CO2 + NADPH + H+ (R01528, EC 1.1.1.44). Catalysed by 6-phosphogluconate dehydrogenase: LAR_1654.
* 6-Phospho-D-gluconate <=> D-Ribulose 5-phosphate. 6-Phospho-D-gluconate + NAD+ <=> D-Ribulose 5-phosphate + CO2 + NADH + H+ (R10221, EC 1.1.1.343). Catalysed by 6-phosphogluconate dehydrogenase: LAR_1654.
* beta-D-Glucose 6-phosphate <=> D-Glucono-1,5-lactone 6-phosphate. beta-D-Glucose 6-phosphate + NAD+ <=> D-Glucono-1,5-lactone 6-phosphate + NADH + H+ (R10907, EC 1.1.1.363). Catalysed by glucose-6-phosphate 1-dehydrogenase: LAR_1653.
* alpha-D-Glucose 6-phosphate <=> beta-D-Fructose 6-phosphate (R02740, EC 5.3.1.9). Catalysed by glucose-6-phosphate isomerase: LAR_0415.
* alpha-D-Glucose 6-phosphate <=> D-Fructose 6-phosphate (R13199, EC 5.3.1.9). Catalysed by glucose-6-phosphate isomerase: LAR_0415.
* D-Glucose 1-phosphate <=> D-Glucose 6-phosphate (R08639, EC 5.4.2.2). Catalysed by phosphoglucomutase: LAR_0369.
* D-Glucose 6-phosphate <=> D-Glucose. ATP + D-Glucose <=> ADP + D-Glucose 6-phosphate (R00299, EC 2.7.1.2). Catalysed by glucokinase: LAR_1139.
* D-Gluconic acid <=> 6-Phospho-D-gluconate. ATP + D-Gluconic acid <=> ADP + 6-Phospho-D-gluconate (R01737, EC 2.7.1.12). Catalysed by gluconokinase: LAR_0763, LAR_0810.
* D-Glucose 6-phosphate <=> D-Fructose 6-phosphate (R00771, EC 5.3.1.9). Catalysed by glucose-6-phosphate isomerase: LAR_0415.
* 1D-myo-Inositol 3-phosphate <=> myo-Inositol. 1D-myo-Inositol 3-phosphate + H2O <=> myo-Inositol + Orthophosphate (R01187, EC 3.1.3.25). Catalysed by myo-inositol-1(or 4)-monophosphatase: LAR_0613.
* Starch <=> Maltose + Dextrin. Starch <=> Dextrin + Maltose (R02112, EC 3.2.1.133). Catalysed by cyclomaltodextrinase / maltogenic alpha-amylase / neopullulanase: LAR_1507.
* Maltodextrin <=> Maltose. Maltodextrin + H2O <=> Maltose (R11262, EC 3.2.1.133). Catalysed by cyclomaltodextrinase / maltogenic alpha-amylase / neopullulanase: LAR_1507.
* Penicillin <=> Penicilloic acid. Penicillin + H2O <=> Penicilloic acid (R06363, EC 3.5.2.6). Catalysed by beta-lactamase class A: LAR_1451.
* Fe-coproporphyrin III <=> Coproporphyrin III. Fe-coproporphyrin III + 2 H+ <=> Coproporphyrin III + Fe2+ (R11329, EC 4.99.1.9). Catalysed by protoporphyrin/coproporphyrin ferrochelatase: LAR_1460.
* AMP <=> ADP. ATP + AMP <=> 2 ADP (R00127, EC 2.7.4.3). Catalysed by adenylate kinase: LAR_1373.
* IMP <=> 1-(5'-Phosphoribosyl)-5-formamido-4-imidazolecarboxamide. IMP + H2O <=> 1-(5'-Phosphoribosyl)-5-formamido-4-imidazolecarboxamide (R01127, EC 3.5.4.10). Catalysed by phosphoribosylaminoimidazolecarboxamide formyltransferase / IMP cyclohydrolase: LAR_0138.
* IMP <=> Xanthosine 5'-phosphate. IMP + NAD+ + H2O <=> Xanthosine 5'-phosphate + NADH + H+ (R01130, EC 1.1.1.205). Catalysed by IMP dehydrogenase: LAR_0110.
* Xanthosine 5'-phosphate <=> Xanthine. Xanthosine 5'-phosphate + Diphosphate <=> Xanthine + 5-Phospho-alpha-D-ribose 1-diphosphate (R02142, EC 2.4.2.22, 2.4.2.8). Catalysed by hypoxanthine phosphoribosyltransferase: LAR_0256, LAR_1802; xanthine phosphoribosyltransferase: LAR_1358.
* Xanthosine 5'-phosphate <=> Xanthosine. Xanthosine 5'-phosphate + H2O <=> Xanthosine + Orthophosphate (R02719, EC 3.1.3.5). Catalysed by 5'-nucleotidase: LAR_0983.
* Xanthosine <=> Xanthine. Xanthosine + Orthophosphate <=> Xanthine + alpha-D-Ribose 1-phosphate (R02297, EC 2.4.2.1). Catalysed by purine-nucleoside phosphorylase: LAR_0108.
* L-Asparagine <=> L-Aspartate. ATP + L-Aspartate + Ammonia <=> AMP + Diphosphate + L-Asparagine (R00483, EC 6.3.1.1). Catalysed by aspartate--ammonia ligase: LAR_1767.
* L-Asparagine <=> L-Aspartate. L-Asparagine + H2O <=> L-Aspartate + Ammonia (R00485, EC 3.5.1.1). Catalysed by L-asparaginase: LAR_1782.
* L-Asparagine <=> L-Aspartate. ATP + L-Aspartate + L-Glutamine + H2O <=> AMP + Diphosphate + L-Asparagine + L-Glutamate (R00578, EC 6.3.5.4). Catalysed by asparagine synthase (glutamine-hydrolysing): LAR_1814.
* (S)-Lactate <=> Pyruvate. (S)-Lactate + NAD+ <=> Pyruvate + NADH + H+ (R00703, EC 1.1.1.27). Catalysed by L-lactate dehydrogenase: LAR_0185, LAR_0688, LAR_0853, LAR_1206, LAR_1313, LAR_1785.
* Ethanol <=> Acetaldehyde. Ethanol + NAD+ <=> Acetaldehyde + NADH + H+ (R00754, EC 1.1.1.1). Catalysed by alcohol dehydrogenase: LAR_1489; acetaldehyde dehydrogenase / alcohol dehydrogenase: LAR_0310; alcohol dehydrogenase, propanol-preferring: LAR_1406, LAR_1444.
* 5-Phosphoribosylamine <=> 5-Phospho-alpha-D-ribose 1-diphosphate. 5-Phosphoribosylamine + Diphosphate + L-Glutamate <=> L-Glutamine + 5-Phospho-alpha-D-ribose 1-diphosphate + H2O (R01072, EC 2.4.2.14). Catalysed by amidophosphoribosyltransferase: LAR_0135.
* alpha-D-Glucose <=> beta-D-Glucose (R01602, EC 5.1.3.3). Catalysed by aldose 1-epimerase: LAR_1448.
* beta-D-Glucose <=> beta-D-Glucose 6-phosphate. ATP + beta-D-Glucose <=> ADP + beta-D-Glucose 6-phosphate (R01600, EC 2.7.1.2). Catalysed by glucokinase: LAR_1139.
* Apo-[acyl-carrier protein] <=> Acyl-carrier protein. CoA + Apo-[acyl-carrier protein] <=> Adenosine 3',5'-bisphosphate + Acyl-carrier protein (R01625, EC 2.7.8.7). Catalysed by holo-[acyl-carrier protein] synthase: LAR_0244.
* alpha-D-Glucose <=> alpha-D-Glucose 6-phosphate. ATP + alpha-D-Glucose <=> ADP + alpha-D-Glucose 6-phosphate (R01786, EC 2.7.1.2). Catalysed by glucokinase: LAR_1139.
* N6-Acetyl-LL-2,6-diaminoheptanedioate <=> LL-2,6-Diaminoheptanedioate. N6-Acetyl-LL-2,6-diaminoheptanedioate + H2O <=> Acetate + LL-2,6-Diaminoheptanedioate (R02733, EC 3.5.1.47). Catalysed by N-acetyldiaminopimelate deacetylase: LAR_0594.
* (R,R)-Butane-2,3-diol <=> (R)-Acetoin. (R,R)-Butane-2,3-diol + NAD+ <=> (R)-Acetoin + NADH + H+ (R02946, EC 1.1.1.4). Catalysed by meso-butanediol dehydrogenase / (S,S)-butanediol dehydrogenase / diacetyl reductase: LAR_1360.
* (S,S)-Butane-2,3-diol <=> (S)-Acetoin. (S,S)-Butane-2,3-diol + NAD+ <=> (S)-Acetoin + NADH + H+ (R03707, EC 1.1.1.76). Catalysed by meso-butanediol dehydrogenase / (S,S)-butanediol dehydrogenase / diacetyl reductase: LAR_1360; meso-butanediol dehydrogenase / (S,S)-butanediol dehydrogenase / diacetyl reductase: LAR_0155.
* 5-Phosphoribosylamine <=> 5'-Phosphoribosylglycinamide. ATP + 5-Phosphoribosylamine + Glycine <=> ADP + Orthophosphate + 5'-Phosphoribosylglycinamide (R04144, EC 6.3.4.13). Catalysed by phosphoribosylamine---glycine ligase: LAR_0139.
* 5'-Phosphoribosylglycinamide <=> 5'-Phosphoribosyl-N-formylglycinamide. 10-Formyltetrahydrofolate + 5'-Phosphoribosylglycinamide <=> Tetrahydrofolate + 5'-Phosphoribosyl-N-formylglycinamide (R04325, EC 2.1.2.2). Catalysed by phosphoribosylglycinamide formyltransferase 1: LAR_0137.
* 5'-Phosphoribosyl-N-formylglycinamide <=> 2-(Formamido)-N1-(5'-phosphoribosyl)acetamidine. ATP + 5'-Phosphoribosyl-N-formylglycinamide + L-Glutamine + H2O <=> ADP + Orthophosphate + 2-(Formamido)-N1-(5'-phosphoribosyl)acetamidine + L-Glutamate (R04463, EC 6.3.5.3). Catalysed by phosphoribosylformylglycinamidine synthase subunit PurS: LAR_0132; phosphoribosylformylglycinamidine synthase subunit PurQ / glutaminase: LAR_0133; phosphoribosylformylglycinamidine synthase subunit PurL: LAR_0134.
* 2-(Formamido)-N1-(5'-phosphoribosyl)acetamidine <=> Aminoimidazole ribotide. ATP + 2-(Formamido)-N1-(5'-phosphoribosyl)acetamidine <=> ADP + Orthophosphate + Aminoimidazole ribotide (R04208, EC 6.3.3.1). Catalysed by phosphoribosylformylglycinamidine cyclo-ligase: LAR_0136.
* Aminoimidazole ribotide <=> 5-Carboxyamino-1-(5-phospho-D-ribosyl)imidazole. ATP + Aminoimidazole ribotide + HCO3- <=> ADP + Orthophosphate + 5-Carboxyamino-1-(5-phospho-D-ribosyl)imidazole (R07404, EC 6.3.4.18). Catalysed by 5-(carboxyamino)imidazole ribonucleotide synthase: LAR_0129, LAR_1357.
* 5-Carboxyamino-1-(5-phospho-D-ribosyl)imidazole <=> 1-(5-Phospho-D-ribosyl)-5-amino-4-imidazolecarboxylate (R07405, EC 5.4.99.18). Catalysed by 5-(carboxyamino)imidazole ribonucleotide mutase: LAR_0128.
* 1-(5-Phospho-D-ribosyl)-5-amino-4-imidazolecarboxylate <=> 1-(5'-Phosphoribosyl)-5-amino-4-(N-succinocarboxamide)-imidazole. ATP + 1-(5-Phospho-D-ribosyl)-5-amino-4-imidazolecarboxylate + L-Aspartate <=> ADP + Orthophosphate + 1-(5'-Phosphoribosyl)-5-amino-4-(N-succinocarboxamide)-imidazole (R04591, EC 6.3.2.6). Catalysed by phosphoribosylaminoimidazole-succinocarboxamide synthase: LAR_0131.
* 1-(5'-Phosphoribosyl)-5-amino-4-(N-succinocarboxamide)-imidazole <=> 1-(5'-Phosphoribosyl)-5-amino-4-imidazolecarboxamide. 1-(5'-Phosphoribosyl)-5-amino-4-(N-succinocarboxamide)-imidazole <=> Fumarate + 1-(5'-Phosphoribosyl)-5-amino-4-imidazolecarboxamide (R04559, EC 4.3.2.2). Catalysed by adenylosuccinate lyase: LAR_0130.
* 1-(5'-Phosphoribosyl)-5-amino-4-imidazolecarboxamide <=> 1-(5'-Phosphoribosyl)-5-formamido-4-imidazolecarboxamide. 10-Formyltetrahydrofolate + 1-(5'-Phosphoribosyl)-5-amino-4-imidazolecarboxamide <=> Tetrahydrofolate + 1-(5'-Phosphoribosyl)-5-formamido-4-imidazolecarboxamide (R04560, EC 2.1.2.3). Catalysed by phosphoribosylaminoimidazolecarboxamide formyltransferase / IMP cyclohydrolase: LAR_0138.
* N6-Acetyl-LL-2,6-diaminoheptanedioate <=> N-Acetyl-L-2-amino-6-oxopimelate. N6-Acetyl-LL-2,6-diaminoheptanedioate + 2-Oxoglutarate <=> N-Acetyl-L-2-amino-6-oxopimelate + L-Glutamate (R04467, EC 2.6.1.-). Catalysed by aminotransferase: LAR_0041, LAR_0597, LAR_0715, LAR_1133.
* 2-Octaprenyl-6-methoxy-1,4-benzoquinone <=> 2-Octaprenyl-3-methyl-6-methoxy-1,4-benzoquinone. 2-Octaprenyl-6-methoxy-1,4-benzoquinone + S-Adenosyl-L-methionine <=> 2-Octaprenyl-3-methyl-6-methoxy-1,4-benzoquinone + S-Adenosyl-L-homocysteine (R04990). Catalysed by demethylmenaquinone methyltransferase / 2-methoxy-6-polyprenyl-1,4-benzoquinol methylase: LAR_1027, LAR_1462.
* meso-2,3-Butanediol <=> (R)-Acetoin. meso-2,3-Butanediol + NAD+ <=> (R)-Acetoin + NADH + H+ (R10505, EC 1.1.1.-). Catalysed by meso-butanediol dehydrogenase / (S,S)-butanediol dehydrogenase / diacetyl reductase: LAR_1360; meso-butanediol dehydrogenase / (S,S)-butanediol dehydrogenase / diacetyl reductase: LAR_0155.
* UDP-glucose <=> D-Glucose 1-phosphate. UTP + D-Glucose 1-phosphate <=> Diphosphate + UDP-glucose (R00289, EC 2.7.7.9). Catalysed by UTP--glucose-1-phosphate uridylyltransferase: LAR_0361.
* D-Fructose <=> D-Fructose 6-phosphate. ATP + D-Fructose <=> ADP + D-Fructose 6-phosphate (R00760, EC 2.7.1.4). Catalysed by fructokinase: LAR_0854, LAR_0855.
* Sucrose <=> D-Fructose. Sucrose + H2O <=> D-Fructose + D-Glucose (R00801, EC 3.2.1.20). Catalysed by alpha-glucosidase: LAR_0972.
* Enzyme N6-(dihydrolipoyl)lysine + NAD+ <=> Enzyme N6-(lipoyl)lysine + NADH + H+ (R07618, EC 1.8.1.4). Catalysed by dihydrolipoyl dehydrogenase: LAR_0611.

## Other genes on the map
* LAR_1094: fatty acid/phospholipid synthesis protein PlsX [K03621; EC 2.3.1.274]

The pathway described above: Biosynthesis of secondary metabolites - Limosilactobacillus reuteri subsp. reuteri JCM 1112
KEGG pathway lrf01110

## Modules complete in this genome
* Cysteine biosynthesis, serine => cysteine (M00021)
* Riboflavin biosynthesis, plants and bacteria, GTP => riboflavin/FMN/FAD (M00125)
* C10-C20 isoprenoid biosynthesis, bacteria (M00364)

## Related pathways
* Glycolysis / Gluconeogenesis; Citrate cycle (TCA cycle); Pentose phosphate pathway; Mycolic acid biosynthesis; Ubiquinone and other terpenoid-quinone biosynthesis; Arginine biosynthesis; Purine metabolism; Alanine, aspartate and glutamate metabolism; Glycine, serine and threonine metabolism; Monobactam biosynthesis; Cysteine and methionine metabolism; Valine, leucine and isoleucine degradation; Valine, leucine and isoleucine biosynthesis; Lysine biosynthesis; Tryptophan metabolism; Cyanoamino acid metabolism; Starch and sucrose metabolism; Streptomycin biosynthesis; Polyketide sugar unit biosynthesis; Glycerophospholipid metabolism; Glyoxylate and dicarboxylate metabolism; Butanoate metabolism; Riboflavin metabolism; Pantothenate and CoA biosynthesis; Porphyrin metabolism; Terpenoid backbone biosynthesis
